AGORA2 Helicobacter pylori Hp H 24c: Vitamin B6 metabolism
Organism: Helicobacter pylori Hp H 24c
12 reactions and 13 genes.
Reactions are grouped by the subsystem they have in other AGORA2 strains.

1. Erythrose 4-phosphate dehydrogenase (E4PD), EC 1.2.1.72
   D-Erythrose 4-phosphate + Water + Nicotinamide adenine dinucleotide ⇌ 4-Phospho-D-erythronate + 2 proton + Nicotinamide adenine dinucleotide - reduced  (cytoplasm)
   Genes: 992095.3.1420.peg or 992095.3.989.peg

2. Erythronate 4-phosphate (4per) dehydrogenase (PERD), EC 1.1.1.290
   4-Phospho-D-erythronate + Nicotinamide adenine dinucleotide ⇌ proton + Nicotinamide adenine dinucleotide - reduced + 2-Oxo-3-hydroxy-4-phosphobutanoate  (cytoplasm)
   Genes: 992095.3.187_4.peg or 992095.3.954_4.peg

3. O-Phospho-4-hydroxy-L-threonine:2-oxoglutarate aminotransferase (OHPBAT), EC 2.6.1.52
   L-glutamate + 2-Oxo-3-hydroxy-4-phosphobutanoate ⇌ 2-Oxoglutarate + O-Phospho-4-hydroxy-L-threonine  (cytoplasm)
   Genes: 992095.3.811.peg

4. 4-Hydroxy-L-threonine synthase (4HTHRS), EC 4.2.3.1
   Water + O-Phospho-4-hydroxy-L-threonine → 4-Hydroxy-L-threonine + hydrogenphosphate  (cytoplasm)
   Genes: WP_001117362.1 or AYS49_RS00870

5. NAD-dependent threonine 4-phosphate dehydrogenase (PHTHRDH), EC 1.1.1.262
   Nicotinamide adenine dinucleotide + O-Phospho-4-hydroxy-L-threonine ⇌ 2-Amino-3-oxo-4-phosphonooxybutyrate + proton + Nicotinamide adenine dinucleotide - reduced  (cytoplasm)
   Genes: 992095.3.75_6.peg

6. 4-hydroxythreonine-4-phosphate dehydrogenase (AMOPBHL), EC 1.1.1.262
   2-Amino-3-oxo-4-phosphonooxybutyrate + proton → 3-Amino-2-oxopropyl phosphate + Carbon dioxide  (cytoplasm)
   Genes: AYS49_RS00340 or WP_001074969.1

7. pyridoxine 5-phosphate synthase (PDX5PSYN), EC 2.6.99.2
   3-Amino-2-oxopropyl phosphate + 1-deoxy-D-xylulose 5-phosphate → 2 Water + proton + Pyridoxine 5-phosphate + hydrogenphosphate  (cytoplasm)
   Genes: 992095.3.74.peg

8. 4-(phosphonooxy)threonine:NAD oxidoreductase (POTOR)
   Nicotinamide adenine dinucleotide + O-Phospho-4-hydroxy-L-threonine ⇌ 3-Amino-2-oxopropyl phosphate + Carbon dioxide + Nicotinamide adenine dinucleotide - reduced  (cytoplasm)
   Genes: WP_001074969.1 or AYS49_RS00340

9. Pyridoxine biosynthesis glutamine amidotransferase (PLPS), EC 2.4.2.-
   Glyceraldehyde 3-phosphate + L-glutamine + D-ribulose 5-phosphate(2-) → L-glutamate + 3 Water + proton + hydrogenphosphate + Pyridoxal 5-phosphate  (cytoplasm)

10. Pyridoxamine Kinase (PYDAMK), EC 2.7.1.35
   ATP + Pyridoxamine → ADP + proton + Pyridoxamine 5-phosphate  (cytoplasm)
   Genes: AYS49_RS02310 or WP_000261673.1

11. Pyridoxal Kinase (PYDXK), EC 2.7.1.35
   ATP + Pyridoxal → ADP + proton + Pyridoxal 5-phosphate  (cytoplasm)
   Genes: WP_000261673.1 or AYS49_RS02310

12. Pyridoxine Kinase (PYDXNK), EC 2.7.1.35
   ATP + Pyridoxine → ADP + proton + Pyridoxine 5-phosphate  (cytoplasm)
   Genes: AYS49_RS02310 or WP_000261673.1